One subsystem of 1496.2357.PATRIC.KEGGprot.bhi (csbl/cdifficile_diet_interactions), a genome-scale metabolic model of an organism or community that the file does not name: 8 reactions and 16 genes.
The model file names no subsystems; reactions are grouped by the subsystem or pathway that their identifiers have in BiGG, VMH, KEGG or MetaCyc, so a group may be only a fragment of its pathway.
The model names genes by KEGG entries, such as cdf:CD630_30640. These are probably homologs, not this organism's own genes.

1. D-xylose aldose-ketose-isomerase, EC 5.3.1.5
   alpha-D-Xylose <-> D-Lyxulose  (cytosol)
   Genes: cdf:CD630_30640

2. 2,3-cis-polyol(DPN) dehydrogenase (C3-5), EC 1.1.1.9
   Xylitol + NAD <-> NADH + H+ + D-Lyxulose  (cytosol)
   Genes: cdf:CD630_23240 or cdc:CD196_2134 or cdf:CD630_23230 or cdf:CD630_04900

3. Xylulokinase, EC 2.7.1.17
   ATP + D-Lyxulose <-> ADP + H+ + D-Xylulose5-phosphate  (cytosol)
   Genes: cdf:CD630_30650

4. L-ribulose-5-phosphate 4-epimerase, EC 5.1.3.4
   L-ribulose-5-phosphate <-> D-Xylulose5-phosphate  (cytosol)
   Genes: cdf:CD630_22780

5. GALU, EC 2.7.7.9
   Glucose-1-phosphate + UTP <-> UDP-glucose + PPi  (cytosol)
   Genes: cdf:CD630_34880 or cdc:CD196_2556

6. D-Altronate Hydro-Lyase (2-Dehydro-3-Deoxy-D-Gluconate-Forming), EC 4.2.1.7
   D-Altronate -> 2-keto-3-deoxygluconate + H2O  (cytosol)
   Genes: cdf:CD630_28710 or cdf:CD630_28720 or cdf:CD630_30020 or cdf:CD630_30030

7. 2-Dehydro-3-Deoxy-D-Pentonate Glycolaldehyde-Lyase (Pyruvate-Forming), EC 4.1.2.28
   2-Dehydro-3-deoxy-D-xylonate <-> Glycolaldehyde + Pyruvate  (cytosol)
   Genes: cdf:CD630_30000 or lrs:PX52LOC_00995

8. 2,5-dioxopentanoate:NADP+ 5-oxidoreductase, EC 1.2.1.26, 1.2.1.3
   2,5-Dioxopentanoate + H2O + NADP <-> NADPH + 2-Oxoglutarate + 2 H+  (cytosol)
   Genes: cdf:CD630_22060

Subsystem: Pentose and glucuronate interconversions